Glyoxylate and dicarboxylate metabolism in Pseudomonas putida KT2440
Subsystem of RA6 (SystemsBioinformatics/pub-data), a genome-scale metabolic model of Pseudomonas putida KT2440. It holds 18 reactions and 60 genes.

- 2 Hydrogen peroxide <=> 2 H2O + Oxygen in the system. hydrogen-peroxide:hydrogen-peroxide oxidoreductase (EC 1.11.1.6, 1.11.1.21), encoded by PP_0481 or PP_0115 or PP_2887.
- 2 L-Glutamate + 2 Oxidized ferredoxin <=> 2-Oxoglutarate + L-Glutamine + 2 H+ + 2 Reduced ferredoxin in the system. L-glutamate:ferredoxin oxidoreductase (transaminating) (EC 1.4.7.1), encoded by PP_5076 or PP_1060 or PP_0269.
- 4-Hydroxy-2-oxoglutarate <=> Pyruvate + Glyoxylate in the system. 4-hydroxy-2-oxoglutarate glyoxylate-lyase (pyruvate-forming) (EC 4.1.3.16, 4.1.3.42), encoded by PP_1024.
- 2 Glyoxylate <=> CO2 + 2-Hydroxy-3-oxopropanoate in the system. glyoxylate carboxy-lyase (dimerizing; tartronate-semialdehyde-forming) (EC 4.1.1.47), encoded by PP_4297.
- Hydroxypyruvate <=> 2-Hydroxy-3-oxopropanoate in the system. hydroxypyruvate aldose-ketose-isomerase (EC 5.3.1.22), encoded by PP_4298.
- NAD+ + D-Glycerate <=> NADH + H+ + 2-Hydroxy-3-oxopropanoate in the system. (R)-Glycerate:NAD+ oxidoreductase (EC 1.1.1.60), encoded by PP_4299 or PP_1143.
- NADP+ + D-Glycerate <=> NADPH + H+ + 2-Hydroxy-3-oxopropanoate in the system. (R)-Glycerate:NADP+ oxidoreductase (EC 1.1.1.60), encoded by PP_4299 or PP_1143.
- NADP+ + Glycolate <=> NADPH + Glyoxylate + H+ in the system. glycolate:NADP+ oxidoreductase (EC 1.1.1.79), encoded by PP_3225 or PP_4589.
- Oxygen + Glycolate <=> Hydrogen peroxide + Glyoxylate in the system. glycolate:oxygen 2-oxidoreductase (EC 1.1.3.15), encoded by PP_3745 or PP_5154 or PP_4737 or PP_4493 or PP_3746 or PP_3747 or PP_0311.
- Isocitrate <=> Succinate + Glyoxylate in the system. isocitrate glyoxylate-lyase (succinate-forming) (EC 4.1.3.1), encoded by PP_4116.
- NAD+ + Glycolate <=> NADH + Glyoxylate + H+ in the system. Glycolate:NAD+ oxidoreductase (EC 1.1.1.26, 1.1.1.29), encoded by PP_1261 or PP_4316 or PP_0762 or PP_2533 or PP_3225.
- H2O + 10-Formyltetrahydrofolate <=> Formate + Tetrahydrofolate in the system. 10-Formyltetrahydrofolate amidohydrolase (EC 3.5.1.10), encoded by PP_1367 or PP_1943 or PP_0327.
- NAD+ + Formate <=> NADH + CO2 + H+ in the system. formate:NAD+ oxidoreductase (EC 1.2.1.2), encoded by PP_0490 or PP_0491.
- NAD+ + Glycine + Tetrahydrofolate <=> NADH + CO2 + Ammonia + H+ + 5,10-Methylenetetrahydrofolate in the system. glycine synthase; (EC 1.4.4.2, 1.8.1.4, 2.1.2.10), encoded by PP_0988 or PP_5192 or PP_0986 or PP_5194 or PP_2151 or PP_4187 or PP_5366 or PP_4404 or PP_1944 or PP_5193 or PP_0989.
- H2O + NAD+ + Glycolaldehyde <=> NADH + H+ + Glycolate in the system. glycolaldehyde:NAD+ oxidoreductase (EC 1.2.1.21), encoded by PP_5258.
- H2O + 2-Phosphoglycolate <=> Orthophosphate + Glycolate in the system. 2-Phosphoglycolate phosphohydrolase (EC 3.1.3.18), encoded by PP_0416 or PP_1907 or PP_0094 or PP_1764.
- NADP+ + (R)-3-Hydroxybutanoyl-CoA <=> NADPH + H+ + Acetoacetyl-CoA in the system. (R)-3-Hydroxybutanoyl-CoA:NADP+ oxidoreductase (EC 1.1.1.36), encoded by PP_1914 or PP_2783 or PP_1946 or PP_1953 or PP_1852 or PP_3926 or PP_3073 or PP_0581 or PP_2002 or PP_2784 or PP_1951 or PP_2214 or PP_2989.
- (R)-3-Hydroxybutanoyl-CoA <=> H2O + Crotonoyl-CoA in the system. (3R)-3-hydroxybutanoyl-CoA hydro-lyase (EC 4.2.1.55), encoded by PP_4552.

Genes: PP_0481, PP_0115, PP_2887, PP_4297, PP_5076, PP_1060, PP_0269, PP_3225, PP_4589, PP_1024, PP_3745, PP_5154, PP_4737, PP_4493, PP_3746, PP_3747, PP_0311, PP_4116, PP_0490, PP_0491, PP_1261, PP_4316, PP_0762, PP_2533, PP_1367, PP_1943, PP_0327, PP_0988, PP_5192, PP_0986, PP_5194, PP_2151, PP_4187, PP_5366, PP_4404, PP_1944, PP_5193, PP_0989, PP_5258, PP_0416, PP_1907, PP_0094, PP_1764, PP_4298, PP_4299, PP_1143, PP_1914, PP_2783, PP_1946, PP_1953, PP_1852, PP_3926, PP_3073, PP_0581, PP_2002, PP_2784, PP_1951, PP_2214, PP_2989, PP_4552